One subsystem of 2702.168 (emmamglass/ProbioticsAndWomensHealth), a genome-scale metabolic model of Gardnerella vaginalis: 9 reactions and 7 genes.
The model file names no subsystems; reactions are grouped by the subsystem or pathway that their identifiers have in BiGG, VMH, KEGG or MetaCyc, so a group may be only a fragment of its pathway.
Identifiers like tfr:BR63_04245 are KEGG genes, often of other species, which seem to stand in for this genome's matching genes.

1. (E)-4-hydroxy-3-methylbut-2-en-1-yl diphosphate reductase, EC 1.17.1.2
   1-Hydroxy-2-methyl-2-butenyl 4-diphosphate + NADH + H+ => DMAPP + H2O + NAD  (cytosol)
   Genes: tfr:BR63_04245

2. (2E,6E)-farnesyl diphosphate synthetase, EC 2.5.1.1
   Isopentenyldiphosphate + DMAPP => PPi + H+ + Geranyldiphosphate  (cytosol)
   Genes: gvh:HMPREF9231_0947

3. (2E,6E)-farnesyl diphosphate synthase, EC 2.5.1.10
   Geranyldiphosphate + Isopentenyldiphosphate => Farnesyldiphosphate + PPi + H+  (cytosol)
   Genes: gvh:HMPREF9231_0947

4. Trans,Trans-Farnesyl-Diphosphate:Isopentenyl-Diphosphate Farnesyltranstransferase, EC 2.5.1.29
   Isopentenyldiphosphate + Farnesyldiphosphate => Geranylgeranyl diphosphate + PPi + H+  (cytosol)
   Genes: gvh:HMPREF9231_0947

5. Isopentenylpyrophosphate Isomerase, EC 5.3.3.2
   Isopentenyldiphosphate <=> DMAPP  (cytosol)
   Genes: piv:NCTC13079_01562 or gvg:HMPREF0421_21151

6. (E)-4-hydroxy-3-methylbut-2-en-1-yl diphosphate reductase, EC 1.17.1.2
   NADPH + H+ + 1-Hydroxy-2-methyl-2-butenyl 4-diphosphate => Isopentenyldiphosphate + H2O + NADP  (cytosol)
   Genes: tfr:BR63_04245

7. Di-Trans,Poly-Cis-Decaprenyl-Diphosphate:Isopentenyl-Diphosphate, EC 2.5.1.31
   trans,trans,cis-Geranylgeranyl diphosphate + 7 Isopentenyldiphosphate => 7 PPi + 7 H+ + Bactoprenyl diphosphate  (cytosol)
   Genes: gvg:HMPREF0421_20508

8. Atp:(R)-5-Diphosphomevalonate Carboxy-Lyase (Adding Atp; Isopentenyl-Diphosphate-Forming), EC 4.1.1.33
   5-diphosphomevalonate + ATP => Isopentenyldiphosphate + ADP + Phosphate + CO2  (cytosol)
   Genes: gvg:HMPREF0421_21152

9. Hydroxymethylglutaryl-Coa Reductase, EC 1.1.1.88
   Mevalonic acid + 2 NAD + CoA <=> 2 NADH + 2 H+ + HMG-CoA  (cytosol)
   Genes: gvg:HMPREF0421_21108

Subsystem: Terpenoid backbone biosynthesis